AGORA2 Cutibacterium acnes PRP 38: Glycerophospholipid metabolism (part 2 of 2)
Organism: Cutibacterium acnes PRP 38
161 reactions and 67 genes.

reaction | equation | compartment | EC | gene rule | PMID
AGPAT141: 1-tetradec-7-enoyl-sn-glycerol 3-phosphate O-acyltransferase (n-C14:1) | 1-tetradec-7-enoyl-sn-glycerol 3-phosphate + cis-tetradec-7-enoyl-[acyl-carrier protein] (n-C14:1) => acyl carrier protein + 1,2-ditetradec-7-enoyl-sn-glycerol 3-phosphate | cytosol | 2.3.1.51 | WP_002522696.1 or TICEST70_RS01475 or TICEST70_RS04205 or WP_002523725.1 or TICEST70_RS08070 or WP_002515343.1 | -
DASYN141: CDP-diacylglycerol synthetase (n-C14:1) | CTP + H+ + 1,2-ditetradec-7-enoyl-sn-glycerol 3-phosphate => CDP-1,2-ditetradec-7-enoylglycerol + Diphosphate | cytosol | 2.7.7.41 | WP_002523241.1 or TICEST70_RS00705 | -
AGPAT160: 1-hexadecanoyl-sn-glycerol 3-phosphate O-acyltransferase (n-C16:0) | 1-hexadecanoyl-sn-glycerol 3-phosphate + Palmitoyl-ACP (n-C16:0ACP) => acyl carrier protein + 1,2-dihexadecanoyl-sn-glycerol 3-phosphate | cytosol | 2.3.1.51 | WP_002515343.1 or TICEST70_RS08070 or WP_002523725.1 or TICEST70_RS01475 or TICEST70_RS04205 or WP_002522696.1 | -
AGPAT161: 1-hexadec-7-enoyl-sn-glycerol 3-phosphate O-acyltransferase (n-C16:1) | 1-hexadec-9-enoyl-sn-glycerol 3-phosphate + cis-hexadec-9-enoyl-[acyl-carrier protein] (n-C16:1) => acyl carrier protein + 1,2-dihexadec-9-enoyl-sn-glycerol 3-phosphate | cytosol | 2.3.1.51 | WP_002523725.1 or TICEST70_RS01475 or TICEST70_RS04205 or WP_002515343.1 or TICEST70_RS08070 or WP_002522696.1 | -
DASYN161: CDP-diacylglycerol synthetase (n-C16:1) | CTP + H+ + 1,2-dihexadec-9-enoyl-sn-glycerol 3-phosphate => CDP-1,2-dihexadec-9-enoylglycerol + Diphosphate | cytosol | 2.7.7.41 | WP_002523241.1 or TICEST70_RS00705 | -
AGPAT181: 1-octadec-7-enoyl-sn-glycerol 3-phosphate O-acyltransferase (n-C18:1) | 1-octadec-11-enoyl-sn-glycerol 3-phosphate + cis-octadec-11-enoyl-[acyl-carrier protein] (n-C18:1) => acyl carrier protein + 1,2-dioctadec-11-enoyl-sn-glycerol 3-phosphate | cytosol | 2.3.1.51 | WP_002522696.1 or WP_002515343.1 or TICEST70_RS08070 or WP_002523725.1 or TICEST70_RS04205 or TICEST70_RS01475 | -
DASYN181: CDP-diacylglycerol synthetase (n-C18:1) | CTP + H+ + 1,2-dioctadec-11-enoyl-sn-glycerol 3-phosphate => CDP-1,2-dioctadec-11-enoylglycerol + Diphosphate | cytosol | 2.7.7.41 | TICEST70_RS00705 or WP_002523241.1 | -
ALAAH: N-Acyl-L-amino-acid amidohydrolase | N-Acyl-L-amino acid + H2O <=> R total + H+ + L-2-Amino acid | cytosol | - | WP_002523658.1 | -
DABGGAH: 1,2-Diacyl-3-beta-D-galactosyl-sn-glycerol acylhydrolase | D-Galactosyldiacylglycerol + 2 H2O <=> Galactosylglycerol + 2 R total + 2 H+ | cytosol | - | WP_002523485.1 or WP_002523486.1 or WP_002518214.1 | -
CHCOAL: 6-carboxyhexanoate-CoA ligase | ATP + CoA + Pimelate => AMP + Pimeloyl-CoA + Diphosphate | cytosol | 6.2.1.14 | - | -
DAGK120: diacylglycerol kinase (n-C12:0) | 1,2-Diacyl-sn-glycerol (didodecanoyl, n-C12:0) + ATP => ADP + H+ + 1,2-didodecanoyl-sn-glycerol 3-phosphate | cytosol | 2.7.1.107 | WP_002523593.1 or WP_002523975.1 | -
DAGK140: diacylglycerol kinase (n-C14:0) | 1,2-Diacyl-sn-glycerol (ditetradecanoyl, n-C14:0) + ATP => ADP + H+ + 1,2-ditetradecanoyl-sn-glycerol 3-phosphate | cytosol | 2.7.1.107 | WP_002523975.1 or WP_002523593.1 | -
DAGK141: diacylglycerol kinase (n-C14:1) | 1,2-Diacyl-sn-glycerol (ditetradec-7-enoyl, n-C14:1) + ATP => ADP + H+ + 1,2-ditetradec-7-enoyl-sn-glycerol 3-phosphate | cytosol | 2.7.1.107 | WP_002523975.1 or WP_002523593.1 | -
DAGK160: diacylglycerol kinase (n-C16:0) | 1,2-Diacyl-sn-glycerol (dihexadecanoyl, n-C16:0) + ATP => ADP + H+ + 1,2-dihexadecanoyl-sn-glycerol 3-phosphate | cytosol | 2.7.1.107 | WP_002523593.1 or WP_002523975.1 | -
DAGK161: diacylglycerol kinase (n-C16:1) | 1,2-Diacyl-sn-glycerol (dihexadec-9-enoyl, n-C16:1) + ATP => ADP + H+ + 1,2-dihexadec-9-enoyl-sn-glycerol 3-phosphate | cytosol | 2.7.1.107 | WP_002523975.1 or WP_002523593.1 | -
DAGK181: diacylglycerol kinase (n-C18:1) | 1,2-Diacyl-sn-glycerol (dioctadec-11-enoyl, n-C18:1) + ATP => ADP + H+ + 1,2-dioctadec-11-enoyl-sn-glycerol 3-phosphate | cytosol | 2.7.1.107 | WP_002523975.1 or WP_002523593.1 | -
EPCTX: Ethanolamine-Phosphate Cytidylyltransferase | (2-Aminoethyl)phosphonate + CTP + H+ => CMP-2-aminoethylphosphonate + Diphosphate | cytosol | 2.7.7.14 | TICEST70_RS03730 | -
GPDDA1: Glycerophosphodiester Phosphodiesterase (Glycerophosphocholine) | sn-Glycero-3-phosphocholine + H2O => Choline + Glycerol 3-phosphate + H+ | cytosol | 3.1.4.2, 3.1.4.46 | WP_002550683.1 or WP_050540976.1 or TICEST70_RS09895 | -
CHOLDH: Choline dehydrogenase (NADP) | Choline + NADP+ <=> betaine aldehyde + H+ + NADPH | cytosol | - | TICEST70_RS07400 or TICEST70_RS02720 or TICEST70_RS08970 or TICEST70_RS05080 or WP_002523156.1 or WP_002523864.1 | -
HMR_0634: Phosphatidylcholine:Sterol O-Acyltransferase | cholesterol + Phosphatidylcholine => lysophosphatidylcholine + cholesterol ester | cytosol | 2.3.1.43 | WP_075204479.1 or WP_032505598.1 or TICEST70_RS09775 | -
LPCHOL23AM: Lysolecithin 2,3-acylmutase | 2-Acyl-Sn-Glycero-3-Phosphocholine <=> lysophosphatidylcholine | cytosol | - | TICEST70_RS10040 or WP_002523482.1 | -
IAPDGK: anteisopentadecanoyl-Diacylglycerol kinase | 1,2-Dianteisopentadecanoyl-sn-glycerol + ATP => ADP + H+ + 1,2-dianteisopentadecanoyl-sn-glycerol 3-phosphate (12-methyl-tetradecanoyl, anteiso-C15) | cytosol | 2.7.1.107 | WP_002523975.1 or WP_002523593.1 | -
IHXDGK: isohexadecanoyl-Diacylglycerol kinase | 1,2-Diisohexadecanoyl-sn-glycerol + ATP => ADP + H+ + 1,2-diisohexadecanoyl-sn-glycerol 3-phosphate (14-methyl-pentadecanoyl, iso-C16) | cytosol | 2.7.1.107 | WP_002523975.1 or WP_002523593.1 | -
IPDGK: isopentadecanoyl-Diacylglycerol kinase | 1,2-Diisopentadecanoyl-sn-glycerol + ATP => ADP + H+ + 1,2-diisopentadecanoyl-sn-glycerol 3-phosphate (13-methyl-tetradecanoyl, iso-C15) | cytosol | 2.7.1.107 | WP_002523593.1 or WP_002523975.1 | -
ITDGK: isotetradecanoyl-Diacylglycerol kinase | 1,2-Diisotetradecanoyl-sn-glycerol + ATP => ADP + H+ + 1,2-diisotetradecanoyl-sn-glycerol 3-phosphate (12-methyl-tridecanoyl, iso-C14) | cytosol | 2.7.1.107 | WP_002523975.1 or WP_002523593.1 | -
LPLIPAL1A120: Lysophospholipase L1 (2-acylglycerophosphotidate, n-C12:0) | 1-acyl-sn-glycerol 3-phosphate(2-) + H2O => laurate + Glycerol 3-phosphate + H+ | cytosol | 3.1.1.5 | (TICEST70_RS12470 or WP_002522609.1 or WP_002523302.1 or WP_002523379.1 or TICEST70_RS09320) or (TICEST70_RS08545 or TICEST70_RS01150 or TICEST70_RS12020 or TICEST70_RS01155) | -
LPLIPAL1A140: Lysophospholipase L1 (2-acylglycerophosphotidate, n-C14:0) | 1-tetradecanoyl-sn-glycerol 3-phosphate + H2O => Glycerol 3-phosphate + H+ + tetradecanoate (n-C14:0) | cytosol | 3.1.1.5 | (WP_002523379.1 or WP_002523302.1 or TICEST70_RS09320 or TICEST70_RS12470 or WP_002522609.1) or (TICEST70_RS08545 or TICEST70_RS01155 or TICEST70_RS12020 or TICEST70_RS01150) | -
LPLIPAL1A141: Lysophospholipase L1 (2-acylglycerophosphotidate, n-C14:1) | 1-tetradec-7-enoyl-sn-glycerol 3-phosphate + H2O => Glycerol 3-phosphate + H+ + tetradecenoate (n-C14:1) | cytosol | 3.1.1.5 | (WP_002522609.1 or TICEST70_RS12470 or TICEST70_RS09320 or WP_002523379.1 or WP_002523302.1) or (TICEST70_RS08545 or TICEST70_RS01155 or TICEST70_RS01150 or TICEST70_RS12020) | -
LPLIPAL1A160: Lysophospholipase L1 (2-acylglycerophosphotidate, n-C16:0) | 1-hexadecanoyl-sn-glycerol 3-phosphate + H2O => Glycerol 3-phosphate + H+ + Hexadecanoate (n-C16:0) | cytosol | 3.1.1.5 | (WP_002523302.1 or WP_002523379.1 or TICEST70_RS09320 or TICEST70_RS12470 or WP_002522609.1) or (TICEST70_RS01155 or TICEST70_RS12020 or TICEST70_RS01150 or TICEST70_RS08545) | -
LPLIPAL1A161: Lysophospholipase L1 (2-acylglycerophosphotidate, n-C16:1) | 1-hexadec-9-enoyl-sn-glycerol 3-phosphate + H2O => Glycerol 3-phosphate + H+ + Hexadecenoate (n-C16:1) | cytosol | 3.1.1.5 | (TICEST70_RS12470 or WP_002522609.1 or WP_002523379.1 or WP_002523302.1 or TICEST70_RS09320) or (TICEST70_RS01155 or TICEST70_RS12020 or TICEST70_RS01150 or TICEST70_RS08545) | -
LPLIPAL1A181: Lysophospholipase L1 (2-acylglycerophosphotidate, n-C18:1) | 1-octadec-11-enoyl-sn-glycerol 3-phosphate + H2O => Glycerol 3-phosphate + H+ + octadecenoate (n-C18:1) | cytosol | 3.1.1.5 | (WP_002522609.1 or TICEST70_RS12470 or TICEST70_RS09320 or WP_002523302.1 or WP_002523379.1) or (TICEST70_RS01155 or TICEST70_RS12020 or TICEST70_RS01150 or TICEST70_RS08545) | -
LPLIPAL1E120: Lysophospholipase L1 (2-acylglycerophosphoethanolamine, n-C12:0) | 1-Acyl-sn-glycero-3-phosphoethanolamine (n-C12:0) + H2O => laurate + sn-Glycero-3-phosphoethanolamine + H+ | cytosol | 3.1.1.5 | (TICEST70_RS12470 or WP_002522609.1 or WP_002523379.1 or WP_002523302.1 or TICEST70_RS09320) or (TICEST70_RS01155 or TICEST70_RS12020 or TICEST70_RS01150 or TICEST70_RS08545) | -
GPDDA2: Glycerophosphodiester phosphodiesterase (Glycerophosphoethanolamine) | sn-Glycero-3-phosphoethanolamine + H2O => Ethanolamine + Glycerol 3-phosphate + H+ | cytosol | 3.1.4.46 | WP_050540976.1 or TICEST70_RS09895 or WP_002550683.1 | -
LPLIPAL1E140: Lysophospholipase L1 (2-acylglycerophosphoethanolamine, n-C14:0) | 1-Acyl-sn-glycero-3-phosphoethanolamine (n-C14:0) + H2O => sn-Glycero-3-phosphoethanolamine + H+ + tetradecanoate (n-C14:0) | cytosol | 3.1.1.5 | (WP_002522609.1 or TICEST70_RS12470 or TICEST70_RS09320 or WP_002523302.1 or WP_002523379.1) or (TICEST70_RS01155 or TICEST70_RS12020 or TICEST70_RS01150 or TICEST70_RS08545) | -
LPLIPAL1E141: Lysophospholipase L1 (2-acylglycerophosphoethanolamine, n-C14:1) | 1-Acyl-sn-glycero-3-phosphoethanolamine (n-C14:1) + H2O => sn-Glycero-3-phosphoethanolamine + H+ + tetradecenoate (n-C14:1) | cytosol | 3.1.1.5 | (WP_002523302.1 or WP_002523379.1 or TICEST70_RS09320 or TICEST70_RS12470 or WP_002522609.1) or (TICEST70_RS12020 or TICEST70_RS01150 or TICEST70_RS01155 or TICEST70_RS08545) | -
LPLIPAL1E160: Lysophospholipase L1 (2-acylglycerophosphoethanolamine, n-C16:0) | 1-Acyl-sn-glycero-3-phosphoethanolamine (n-C16:0) + H2O => sn-Glycero-3-phosphoethanolamine + H+ + Hexadecanoate (n-C16:0) | cytosol | 3.1.1.5 | (TICEST70_RS09320 or WP_002523379.1 or WP_002523302.1 or WP_002522609.1 or TICEST70_RS12470) or (TICEST70_RS08545 or TICEST70_RS12020 or TICEST70_RS01150 or TICEST70_RS01155) | -
LPLIPAL1E161: Lysophospholipase L1 (2-acylglycerophosphoethanolamine, n-C16:1) | 1-Acyl-sn-glycero-3-phosphoethanolamine (n-C16:1) + H2O => sn-Glycero-3-phosphoethanolamine + H+ + Hexadecenoate (n-C16:1) | cytosol | 3.1.1.5 | (TICEST70_RS09320 or WP_002523379.1 or WP_002523302.1 or WP_002522609.1 or TICEST70_RS12470) or (TICEST70_RS08545 or TICEST70_RS01155 or TICEST70_RS12020 or TICEST70_RS01150) | -
LPLIPAL1E180: Lysophospholipase L1 (2-acylglycerophosphoethanolamine, n-C18:0) | 1-Acyl-sn-glycero-3-phosphoethanolamine (n-C18:0) + H2O => sn-Glycero-3-phosphoethanolamine + H+ + octadecanoate (n-C18:0) | cytosol | 3.1.1.5 | (TICEST70_RS12470 or WP_002522609.1 or WP_002523379.1 or WP_002523302.1 or TICEST70_RS09320) or (TICEST70_RS01150 or TICEST70_RS12020 or TICEST70_RS01155 or TICEST70_RS08545) | -
LPLIPAL1E181: Lysophospholipase L1 (2-acylglycerophosphoethanolamine, n-C18:1) | 1-Acyl-sn-glycero-3-phosphoethanolamine (n-C18:1) + H2O => sn-Glycero-3-phosphoethanolamine + H+ + octadecenoate (n-C18:1) | cytosol | 3.1.1.5 | (WP_002523302.1 or WP_002523379.1 or TICEST70_RS09320 or TICEST70_RS12470 or WP_002522609.1) or (TICEST70_RS01155 or TICEST70_RS12020 or TICEST70_RS01150 or TICEST70_RS08545) | -
LPLIPAL1G120: Lysophospholipase L1 (2-acylglycerophosphoglycerol, n-C12:0) | 1-Acyl-sn-glycero-3-phosphoglycerol (n-C12:0) + H2O => laurate + Glycerophosphoglycerol + H+ | cytosol | 3.1.1.5 | (WP_002523379.1 or WP_002523302.1 or TICEST70_RS09320 or TICEST70_RS12470 or WP_002522609.1) or (TICEST70_RS12020 or TICEST70_RS01150 or TICEST70_RS01155 or TICEST70_RS08545) | -
GPDDA4: Glycerophosphodiester phosphodiesterase (Glycerophosphoglycerol) | Glycerophosphoglycerol + H2O => Glycerol 3-phosphate + Glycerol + H+ | cytosol | 3.1.4.46 | WP_050540976.1 or TICEST70_RS09895 or WP_002550683.1 | -
LPLIPAL1G140: Lysophospholipase L1 (2-acylglycerophosphoglycerol, n-C14:0) | 1-Acyl-sn-glycero-3-phosphoglycerol (n-C14:0) + H2O => Glycerophosphoglycerol + H+ + tetradecanoate (n-C14:0) | cytosol | 3.1.1.5 | (TICEST70_RS12470 or WP_002522609.1 or WP_002523302.1 or WP_002523379.1 or TICEST70_RS09320) or (TICEST70_RS01155 or TICEST70_RS12020 or TICEST70_RS01150 or TICEST70_RS08545) | -
LPLIPAL1G141: Lysophospholipase L1 (2-acylglycerophosphoglycerol, n-C14:1) | 1-Acyl-sn-glycero-3-phosphoglycerol (n-C14:1) + H2O => Glycerophosphoglycerol + H+ + tetradecenoate (n-C14:1) | cytosol | 3.1.1.5 | (TICEST70_RS09320 or WP_002523302.1 or WP_002523379.1 or WP_002522609.1 or TICEST70_RS12470) or (TICEST70_RS08545 or TICEST70_RS01155 or TICEST70_RS12020 or TICEST70_RS01150) | -
LPLIPAL1G160: Lysophospholipase L1 (2-acylglycerophosphoglycerol, n-C16:0) | 1-Acyl-sn-glycero-3-phosphoglycerol (n-C16:0) + H2O => Glycerophosphoglycerol + H+ + Hexadecanoate (n-C16:0) | cytosol | 3.1.1.5 | (WP_002522609.1 or TICEST70_RS12470 or TICEST70_RS09320 or WP_002523302.1 or WP_002523379.1) or (TICEST70_RS01155 or TICEST70_RS12020 or TICEST70_RS01150 or TICEST70_RS08545) | -
LPLIPAL1G161: Lysophospholipase L1 (2-acylglycerophosphoglycerol, n-C16:1) | 1-Acyl-sn-glycero-3-phosphoglycerol (n-C16:1) + H2O => Glycerophosphoglycerol + H+ + Hexadecenoate (n-C16:1) | cytosol | 3.1.1.5 | (TICEST70_RS12470 or WP_002522609.1 or WP_002523379.1 or WP_002523302.1 or TICEST70_RS09320) or (TICEST70_RS08545 or TICEST70_RS01155 or TICEST70_RS12020 or TICEST70_RS01150) | -
LPLIPAL1G180: Lysophospholipase L1 (2-acylglycerophosphoglycerol, n-C18:0) | 1-Acyl-sn-glycero-3-phosphoglycerol (n-C18:0) + H2O => Glycerophosphoglycerol + H+ + octadecanoate (n-C18:0) | cytosol | 3.1.1.5 | (WP_002523302.1 or WP_002523379.1 or TICEST70_RS09320 or TICEST70_RS12470 or WP_002522609.1) or (TICEST70_RS01155 or TICEST70_RS12020 or TICEST70_RS01150 or TICEST70_RS08545) | -
LPLIPAL1G181: Lysophospholipase L1 (2-acylglycerophosphoglycerol, n-C18:1) | 1-Acyl-sn-glycero-3-phosphoglycerol (n-C18:1) + H2O => Glycerophosphoglycerol + H+ + octadecenoate (n-C18:1) | cytosol | 3.1.1.5 | (WP_002523379.1 or WP_002523302.1 or TICEST70_RS09320 or TICEST70_RS12470 or WP_002522609.1) or (TICEST70_RS08545 or TICEST70_RS01150 or TICEST70_RS12020 or TICEST70_RS01155) | -
LPLIPAL2A120: Lysophospholipase L2 (2-acylglycerophosphotidate, n-C12:0) | 2-dodecanoyl-sn-glycerol 3-phosphate + H2O => laurate + Glycerol 3-phosphate + 2 H+ | cytosol | 3.1.1.5 | (WP_002523302.1 or WP_002523379.1 or TICEST70_RS09320 or TICEST70_RS12470 or WP_002522609.1) or (TICEST70_RS01155 or TICEST70_RS01150 or TICEST70_RS12020 or TICEST70_RS08545) | -
LPLIPAL2A140: Lysophospholipase L2 (2-acylglycerophosphotidate, n-C14:0) | 2-tetradecanoyl-sn-glycerol 3-phosphate + H2O => Glycerol 3-phosphate + 2 H+ + tetradecanoate (n-C14:0) | cytosol | 3.1.1.5 | (TICEST70_RS09320 or WP_002523379.1 or WP_002523302.1 or WP_002522609.1 or TICEST70_RS12470) or (TICEST70_RS01155 or TICEST70_RS01150 or TICEST70_RS12020 or TICEST70_RS08545) | -
LPLIPAL2A141: Lysophospholipase L2 (2-acylglycerophosphotidate, n-C14:1) | 2-tetradec-7-enoyl-sn-glycerol 3-phosphate + H2O => Glycerol 3-phosphate + 2 H+ + tetradecenoate (n-C14:1) | cytosol | 3.1.1.5 | (WP_002523379.1 or WP_002523302.1 or TICEST70_RS09320 or TICEST70_RS12470 or WP_002522609.1) or (TICEST70_RS01155 or TICEST70_RS01150 or TICEST70_RS12020 or TICEST70_RS08545) | -
LPLIPAL2A160: Lysophospholipase L2 (2-acylglycerophosphotidate, n-C16:0) | 2-hexadecanoyl-sn-glycerol 3-phosphate + H2O => Glycerol 3-phosphate + 2 H+ + Hexadecanoate (n-C16:0) | cytosol | 3.1.1.5 | (TICEST70_RS12470 or WP_002522609.1 or WP_002523379.1 or WP_002523302.1 or TICEST70_RS09320) or (TICEST70_RS08545 or TICEST70_RS01155 or TICEST70_RS01150 or TICEST70_RS12020) | -
LPLIPAL2A161: Lysophospholipase L2 (2-acylglycerophosphotidate, n-C16:1) | 2-hexadec-9-enoyl-sn-glycerol 3-phosphate + H2O => Glycerol 3-phosphate + 2 H+ + Hexadecenoate (n-C16:1) | cytosol | 3.1.1.5 | (TICEST70_RS09320 or WP_002523302.1 or WP_002523379.1 or WP_002522609.1 or TICEST70_RS12470) or (TICEST70_RS08545 or TICEST70_RS01155 or TICEST70_RS01150 or TICEST70_RS12020) | -
LPLIPAL2A180: Lysophospholipase L2 (2-acylglycerophosphotidate, n-C18:0) | 2-octadecanoyl-sn-glycerol 3-phosphate + H2O => Glycerol 3-phosphate + 2 H+ + octadecanoate (n-C18:0) | cytosol | 3.1.1.5 | (WP_002522609.1 or TICEST70_RS12470 or TICEST70_RS09320 or WP_002523302.1 or WP_002523379.1) or (TICEST70_RS01155 or TICEST70_RS12020 or TICEST70_RS01150 or TICEST70_RS08545) | -
LPLIPAL2A181: Lysophospholipase L2 (2-acylglycerophosphotidate, n-C18:1) | 2-octadec-11-enoyl-sn-glycerol 3-phosphate + H2O => Glycerol 3-phosphate + 2 H+ + octadecenoate (n-C18:1) | cytosol | 3.1.1.5 | (WP_002523379.1 or WP_002523302.1 or TICEST70_RS09320 or TICEST70_RS12470 or WP_002522609.1) or (TICEST70_RS08545 or TICEST70_RS01155 or TICEST70_RS01150 or TICEST70_RS12020) | -
LPLIPAL2E120: Lysophospholipase L2 (2-acylglycerophosphoethanolamine, n-C12:0) | 2-Acyl-sn-glycero-3-phosphoethanolamine (n-C12:0) + H2O => laurate + sn-Glycero-3-phosphoethanolamine + H+ | cytosol | 3.1.1.5 | (WP_002522609.1 or TICEST70_RS12470 or TICEST70_RS09320 or WP_002523302.1 or WP_002523379.1) or (TICEST70_RS08545 or TICEST70_RS12020 or TICEST70_RS01150 or TICEST70_RS01155) | -
LPLIPAL2E140: Lysophospholipase L2 (2-acylglycerophosphoethanolamine, n-C14:0) | 2-Acyl-sn-glycero-3-phosphoethanolamine (n-C14:0) + H2O => sn-Glycero-3-phosphoethanolamine + H+ + tetradecanoate (n-C14:0) | cytosol | 3.1.1.5 | (TICEST70_RS09320 or WP_002523302.1 or WP_002523379.1 or WP_002522609.1 or TICEST70_RS12470) or (TICEST70_RS12020 or TICEST70_RS01150 or TICEST70_RS01155 or TICEST70_RS08545) | -
LPLIPAL2E141: Lysophospholipase L2 (2-acylglycerophosphoethanolamine, n-C14:1) | 2-Acyl-sn-glycero-3-phosphoethanolamine (n-C14:1) + H2O => sn-Glycero-3-phosphoethanolamine + H+ + tetradecenoate (n-C14:1) | cytosol | 3.1.1.5 | (WP_002522609.1 or TICEST70_RS12470 or TICEST70_RS09320 or WP_002523379.1 or WP_002523302.1) or (TICEST70_RS08545 or TICEST70_RS12020 or TICEST70_RS01150 or TICEST70_RS01155) | -
LPLIPAL2E160: Lysophospholipase L2 (2-acylglycerophosphoethanolamine, n-C16:0) | 2-Acyl-sn-glycero-3-phosphoethanolamine (n-C16:0) + H2O => sn-Glycero-3-phosphoethanolamine + H+ + Hexadecanoate (n-C16:0) | cytosol | 3.1.1.5 | (WP_002522609.1 or TICEST70_RS12470 or TICEST70_RS09320 or WP_002523379.1 or WP_002523302.1) or (TICEST70_RS01155 or TICEST70_RS01150 or TICEST70_RS12020 or TICEST70_RS08545) | -
LPLIPAL2E161: Lysophospholipase L2 (2-acylglycerophosphoethanolamine, n-C16:1) | 2-Acyl-sn-glycero-3-phosphoethanolamine (n-C16:1) + H2O => sn-Glycero-3-phosphoethanolamine + H+ + Hexadecenoate (n-C16:1) | cytosol | 3.1.1.5 | (TICEST70_RS12470 or WP_002522609.1 or WP_002523379.1 or WP_002523302.1 or TICEST70_RS09320) or (TICEST70_RS01150 or TICEST70_RS12020 or TICEST70_RS01155 or TICEST70_RS08545) | -
LPLIPAL2E180: Lysophospholipase L2 (2-acylglycerophosphoethanolamine, n-C18:0) | 2-Acyl-sn-glycero-3-phosphoethanolamine (n-C18:0) + H2O => sn-Glycero-3-phosphoethanolamine + H+ + octadecanoate (n-C18:0) | cytosol | 3.1.1.5 | (TICEST70_RS12470 or WP_002522609.1 or WP_002523379.1 or WP_002523302.1 or TICEST70_RS09320) or (TICEST70_RS01150 or TICEST70_RS12020 or TICEST70_RS01155 or TICEST70_RS08545) | -
LPLIPAL2E181: Lysophospholipase L2 (2-acylglycerophosphoethanolamine, n-C18:1) | 2-Acyl-sn-glycero-3-phosphoethanolamine (n-C18:1) + H2O => sn-Glycero-3-phosphoethanolamine + H+ + octadecenoate (n-C18:1) | cytosol | 3.1.1.5 | (WP_002522609.1 or TICEST70_RS12470 or TICEST70_RS09320 or WP_002523379.1 or WP_002523302.1) or (TICEST70_RS01150 or TICEST70_RS12020 or TICEST70_RS01155 or TICEST70_RS08545) | -
LPLIPAL2G120: Lysophospholipase L2 (2-acylglycerophosphoglycerol, n-C12:0) | 2-Acyl-sn-glycero-3-phosphoglycerol (n-C12:0) + H2O => laurate + Glycerophosphoglycerol + H+ | cytosol | 3.1.1.5 | (TICEST70_RS12470 or WP_002522609.1 or WP_002523379.1 or WP_002523302.1 or TICEST70_RS09320) or (TICEST70_RS01155 or TICEST70_RS12020 or TICEST70_RS01150 or TICEST70_RS08545) | -
LPLIPAL2G140: Lysophospholipase L2 (2-acylglycerophosphoglycerol, n-C14:0) | 2-Acyl-sn-glycero-3-phosphoglycerol (n-C14:0) + H2O => Glycerophosphoglycerol + H+ + tetradecanoate (n-C14:0) | cytosol | 3.1.1.5 | (WP_002522609.1 or TICEST70_RS12470 or TICEST70_RS09320 or WP_002523379.1 or WP_002523302.1) or (TICEST70_RS01155 or TICEST70_RS12020 or TICEST70_RS01150 or TICEST70_RS08545) | -
LPLIPAL2G141: Lysophospholipase L2 (2-acylglycerophosphoglycerol, n-C14:1) | 2-Acyl-sn-glycero-3-phosphoglycerol (n-C14:1) + H2O => Glycerophosphoglycerol + H+ + tetradecenoate (n-C14:1) | cytosol | 3.1.1.5 | (TICEST70_RS12470 or WP_002522609.1 or WP_002523379.1 or WP_002523302.1 or TICEST70_RS09320) or (TICEST70_RS01150 or TICEST70_RS12020 or TICEST70_RS01155 or TICEST70_RS08545) | -
LPLIPAL2G160: Lysophospholipase L2 (2-acylglycerophosphoglycerol, n-C16:0) | 2-Acyl-sn-glycero-3-phosphoglycerol (n-C16:0) + H2O => Glycerophosphoglycerol + H+ + Hexadecanoate (n-C16:0) | cytosol | 3.1.1.5 | (TICEST70_RS12470 or WP_002522609.1 or WP_002523302.1 or WP_002523379.1 or TICEST70_RS09320) or (TICEST70_RS01155 or TICEST70_RS01150 or TICEST70_RS12020 or TICEST70_RS08545) | -
LPLIPAL2G161: Lysophospholipase L2 (2-acylglycerophosphoglycerol, n-C16:1) | 2-Acyl-sn-glycero-3-phosphoglycerol (n-C16:1) + H2O => Glycerophosphoglycerol + H+ + Hexadecenoate (n-C16:1) | cytosol | 3.1.1.5 | (WP_002522609.1 or TICEST70_RS12470 or TICEST70_RS09320 or WP_002523302.1 or WP_002523379.1) or (TICEST70_RS08545 or TICEST70_RS01150 or TICEST70_RS12020 or TICEST70_RS01155) | -
LPLIPAL2G180: Lysophospholipase L2 (2-acylglycerophosphoglycerol, n-C18:0) | 2-Acyl-sn-glycero-3-phosphoglycerol (n-C18:0) + H2O => Glycerophosphoglycerol + H+ + octadecanoate (n-C18:0) | cytosol | 3.1.1.5 | (TICEST70_RS12470 or WP_002522609.1 or WP_002523379.1 or WP_002523302.1 or TICEST70_RS09320) or (TICEST70_RS01155 or TICEST70_RS01150 or TICEST70_RS12020 or TICEST70_RS08545) | -
LPLIPAL2G181: Lysophospholipase L2 (2-acylglycerophosphoglycerol, n-C18:1) | 2-Acyl-sn-glycero-3-phosphoglycerol (n-C18:1) + H2O => Glycerophosphoglycerol + H+ + octadecenoate (n-C18:1) | cytosol | 3.1.1.5 | (WP_002523379.1 or WP_002523302.1 or TICEST70_RS09320 or TICEST70_RS12470 or WP_002522609.1) or (TICEST70_RS08545 or TICEST70_RS12020 or TICEST70_RS01150 or TICEST70_RS01155) | -
PETHCT: Phosphoethanolamine Cytidyltransferase | CTP + O-phosphonatoethanaminium(1-) + H+ => CDP-ethanolamine(1-) + Diphosphate | cytosol | 2.7.7.14 | TICEST70_RS03730 | -
AGLPET: Alkyl Acylglycerol Phosphoethanolamine Transferase | 1-alkyl 2-acylglycerol + CDP-ethanolamine(1-) + H+ => 1-alkyl 2-acylglycerol 3-phosphoethanolamine + CMP + H2O | cytosol | - | WP_002513927.1 or TICEST70_RS04075 | -
r0480: S-Adenosyl-L-Methionine:Ethanolamine-Phosphate N-Methyltransferase | S-Adenosyl-L-methionine + O-phosphonatoethanaminium(1-) <=> N-methylethanolaminium phosphate(1-) + S-Adenosyl-L-homocysteine + H+ | cytosol | 2.1.1.103 | WP_002523090.1 | -
MEAPCT: CTP:N-methylethanolamine-phosphate cytidylyltransferase | N-methylethanolaminium phosphate(1-) + CTP + H+ <=> CDP-N-methylethanolamine + Diphosphate | cytosol | - | WP_002523049.1 or TICEST70_RS05940 | -